# Cardiolipin Biosynthesis CL(22:5(7Z,10Z,13Z,16Z,19Z)/22:5(7Z,10Z,13Z,16Z,19Z)/18:0/14:0) (SMP0255384)

Organism: Homo sapiens
Category: Metabolite Pathway / Metabolic

## Description
Cardiolipin (CL) is an important component of the inner mitochondrial membrane where it constitutes about 20% of the total lipid composition. It is essential for the optimal function of numerous enzymes that are involved in mitochondrial energy metabolism (Wikipedia). Cardiolipin biosynthesis occurs mainly in the mitochondria, but there also exists an alternative synthesis route for CDP-diacylglycerol that takes place in the endoplasmic reticulum. This second route may supplement this pathway. All membrane-localized enzymes are coloured dark green in the image. First, dihydroxyacetone phosphate (or glycerone phosphate) from glycolysis is used by the cytosolic enzyme glycerol-3-phosphate dehydrogenase [NAD(+)] to synthesize sn-glycerol 3-phosphate. Second, the mitochondrial outer membrane enzyme glycerol-3-phosphate acyltransferase esterifies an acyl-group to the sn-1 position of sn-glycerol 3-phosphate to form 1-acyl-sn-glycerol 3-phosphate (lysophosphatidic acid or LPA). Third, the enzyme 1-acyl-sn-glycerol-3-phosphate acyltransferase converts LPA into phosphatidic acid (PA or 1,2-diacyl-sn-glycerol 3-phosphate) by esterifying an acyl-group to the sn-2 position of the glycerol backbone. PA is then transferred to the inner mitochondrial membrane to continue cardiolipin synthesis. Fourth, magnesium-dependent phosphatidate cytidylyltransferase catalyzes the conversion of PA into CDP-diacylglycerol. Fifth, CDP-diacylglycerol--glycerol-3-phosphate 3-phosphatidyltransferase synthesizes phosphatidylglycerophosphate (PGP). Sixth, phosphatidylglycerophosphatase and protein-tyrosine phosphatase dephosphorylates PGP to form phosphatidylglycerol (PG). Last, cardiolipin synthase catalyzes the synthesis of cardiolipin by transferring a phosphatidyl group from a second CDP-diacylglycerol to PG. It requires a divalent metal cation cofactor.

## References
PMID 16678169, PMID 21173190, PMID 22409430, PMID 16460752, PMID 24549054, PMID 7772607, PMID 14702039, PMID 17974005